De Novo Triacylglycerol Biosynthesis TG(20:4(8Z,11Z,14Z,17Z)/20:4(8Z,11Z,14Z,17Z)/22:2(13Z,16Z)) (SMP0068122, PW069132)

Organism: Mus musculus
Category: Metabolic

Summary:
A triglyceride (TG, triacylglycerol, TAG, or triacylglyceride) is an ester derived from glycerol and three fatty acids. Triglycerides are the main constituents of body fat in humans and other animals, as well as vegetable fat. They are also present in the blood to enable the bidirectional transference of adipose fat and blood glucose from the liver, and are a major component of human skin oils (Wikipedia). De novo biosynthesis of triglycerides is also known as the phosphatidic acid pathway, and it is mainly associated with the liver and adipose tissue. All membrane-localized enzymes are coloured dark green in the image. First, dihydroxyacetone phosphate (or glycerone phosphate) from glycolysis is used by the cytosolic enzyme glycerol-3-phosphate dehydrogenase [NAD(+)] to synthesize sn-glycerol 3-phosphate. Second, the mitochondrial outer membrane enzyme glycerol-3-phosphate acyltransferase esterifies an acyl-group to the sn-1 position of sn-glycerol 3-phosphate to form 1-acyl-sn-glycerol 3-phosphate (lysophosphatidic acid or LPA). The next three steps are localized to the endoplasmic reticulum membrane. The enzyme 1-acyl-sn-glycerol-3-phosphate acyltransferase converts LPA into phosphatidic acid (1,2-diacyl-sn-glycerol 3-phosphate) by esterifying an acyl-group to the sn-2 position of the glycerol backbone. Next, magnesium-dependent phosphatidate phosphatase catalyzes the conversion of phosphatidic acid into diacylglycerol. Last, the enzyme diacylglycerol O-acyltransferase synthesizes triacylglycerol from diacylglycerol and a fatty acyl-CoA.

Proteins:
Diacylglycerol O-acyltransferase 1 (Dgat1, Q9Z2A7); Glycerol-3-phosphate acyltransferase 1, mitochondrial (Gpam, Q61586); Phosphatidate phosphatase LPIN1 (Lpin1, Q91ZP3); 1-acyl-sn-glycerol-3-phosphate acyltransferase beta (Agpat2, Q8K3K7); Glycerol-3-phosphate dehydrogenase [NAD(+)], cytoplasmic (Gpd1, P13707)

Metabolites:
Coenzyme A; DG(20:4(8Z,11Z,14Z,17Z)/20:4(8Z,11Z,14Z,17Z)/0:0); Dihydroxyacetone phosphate; Docosadienoyl-CoA; Eicosatetraenoyl-CoA; Glycerol 3-phosphate; Hydrogen Ion; LPA(20:4(8Z,11Z,14Z,17Z)/0:0); NAD; NADH; PA(20:4(8Z,11Z,14Z,17Z)/20:4(8Z,11Z,14Z,17Z)); Phosphate; TG(20:4(8Z,11Z,14Z,17Z)/20:4(8Z,11Z,14Z,17Z)/22:2(13Z,16Z)); Water

Reactions:
1. NADH + Dihydroxyacetone phosphate + Hydrogen Ion => NAD + Glycerol 3-phosphate; enzyme: Glycerol-3-phosphate dehydrogenase [NAD(+)], cytoplasmic (Gpd1)
2. Eicosatetraenoyl-CoA + Glycerol 3-phosphate => Coenzyme A + LPA(20:4(8Z,11Z,14Z,17Z)/0:0); enzyme: Glycerol-3-phosphate acyltransferase 1, mitochondrial (Gpam)
3. Transport: LPA(20:4(8Z,11Z,14Z,17Z)/0:0) [Mitochondrial Outer Membrane] => LPA(20:4(8Z,11Z,14Z,17Z)/0:0) [Endoplasmic Reticulum Membrane]
4. LPA(20:4(8Z,11Z,14Z,17Z)/0:0) + Eicosatetraenoyl-CoA => Coenzyme A + PA(20:4(8Z,11Z,14Z,17Z)/20:4(8Z,11Z,14Z,17Z)); enzyme: 1-acyl-sn-glycerol-3-phosphate acyltransferase beta (Agpat2)
5. Water + PA(20:4(8Z,11Z,14Z,17Z)/20:4(8Z,11Z,14Z,17Z)) => DG(20:4(8Z,11Z,14Z,17Z)/20:4(8Z,11Z,14Z,17Z)/0:0) + Phosphate; enzyme: Phosphatidate phosphatase LPIN1 (Lpin1)
6. DG(20:4(8Z,11Z,14Z,17Z)/20:4(8Z,11Z,14Z,17Z)/0:0) + Docosadienoyl-CoA => Coenzyme A + TG(20:4(8Z,11Z,14Z,17Z)/20:4(8Z,11Z,14Z,17Z)/22:2(13Z,16Z)); enzyme: Diacylglycerol O-acyltransferase 1 (Dgat1)

Linked pathways:
Glycolysis via Dihydroxyacetone phosphate

References:
PMID 8944226